Tyrosine, Tryptophan, and Phenylalanine Metabolism in Achromobacter
Subsystem of FigS1_workspace (cristalzucsd/Achromobacter_xylosoxidans), a genome-scale metabolic model of Achromobacter. It holds 22 reactions and 47 genes.

1. 3-deoxy-D-arabino-heptulosonate 7-phosphate synthetase, EC 2.5.1.54
   Phosphoenolpyruvate + D-Erythrose 4-phosphate + H2O → Phosphate + 2-Dehydro-3-deoxy-D-arabino-heptonate 7-phosphate  (cytosol)
   Genes: 222.273.peg.1744 or 222.273.peg.3109

2. 3-dehydroquinate synthase, EC 4.2.3.4
   2-Dehydro-3-deoxy-D-arabino-heptonate 7-phosphate → Phosphate + 3-Dehydroquinate  (cytosol)
   Genes: 222.273.peg.5966

3. 3-dehydroquinate dehydratase, irreversible, EC 4.2.1.10
   3-Dehydroquinate → 3-Dehydroshikimate + H2O  (cytosol)
   Genes: 222.273.peg.665

4. Shikimate dehydrogenase, EC 1.1.1.25, 1.1.1.282
   H+ + 3-Dehydroshikimate + NADPH ⇌ Shikimate + NADP+  (cytosol)
   Genes: 222.273.peg.652 or 222.273.peg.652 or 222.273.peg.4278 or 222.273.peg.5577

5. Shikimate kinase, EC 2.7.1.71
   Shikimate + ATP → H+ + ADP + Shikimate 5-phosphate  (cytosol)
   Genes: 222.273.peg.5967

6. 3-phosphoshikimate 1-carboxyvinyltransferase, EC 2.5.1.19
   Phosphoenolpyruvate + Shikimate 5-phosphate ⇌ Phosphate + 5-O-(1-Carboxyvinyl)-3-phosphoshikimate  (cytosol)
   Genes: 222.273.peg.1562

7. Chorismate synthase, EC 4.2.3.5
   5-O-(1-Carboxyvinyl)-3-phosphoshikimate → Phosphate + Chorismate  (cytosol)
   Genes: 222.273.peg.2143

8. Anthranilate synthase, EC 4.1.3.27
   Chorismate + L-Glutamine → H+ + L-Glutamate + Anthranilate + Pyruvate  (cytosol)
   Genes: 222.273.peg.399 and (222.273.peg.400 or 222.273.peg.401 or 222.273.peg.402)

9. Anthranilate phosphoribosyltransferase, EC 2.4.2.18
   Anthranilate + 5-Phospho-alpha-D-ribose 1-diphosphate → N-(5-Phospho-D-ribosyl)anthranilate + Diphosphate  (cytosol)
   Genes: 222.273.peg.398

10. Phosphoribosylanthranilate isomerase (irreversible), EC 5.3.1.24
   N-(5-Phospho-D-ribosyl)anthranilate → 1-(2-Carboxyphenylamino)-1-deoxy-D-ribulose 5-phosphate  (cytosol)
   Genes: 222.273.peg.2164 or 222.273.peg.2165

11. Indole-3-glycerol-phosphate synthase, EC 4.1.1.48
   H+ + 1-(2-Carboxyphenylamino)-1-deoxy-D-ribulose 5-phosphate → C'-(3-Indolyl)-glycerol 3-phosphate + H2O + CO2  (cytosol)
   Genes: 222.273.peg.397

12. Tryptophan synthase (indoleglycerol phosphate), EC 4.1.2.8, 4.2.1.20
   C'-(3-Indolyl)-glycerol 3-phosphate → Glyceraldehyde 3-phosphate + Indole  (cytosol)
   Genes: (222.273.peg.3799 or 222.273.peg.1382) and (222.273.peg.1383 or 222.273.peg.3798)

13. Tryptophanase (L-tryptophan), EC 4.1.99.1
   L-Tryptophan + H2O ⇌ Ammonium + Indole + Pyruvate  (cytosol)
   Genes: 222.273.peg.1615

14. Tryptophan synthase (indole), EC 4.2.1.122, 4.2.1.20
   L-Serine + Indole → L-Tryptophan + H2O  (cytosol)
   Genes: (222.273.peg.1382 or 222.273.peg.3799) and (222.273.peg.1383 or 222.273.peg.3798)

15. Tryptophan synthase (indoleglycerol phosphate), EC 4.2.1.20
   L-Serine + C'-(3-Indolyl)-glycerol 3-phosphate → Glyceraldehyde 3-phosphate + L-Tryptophan + H2O  (cytosol)
   Genes: (222.273.peg.1382 or 222.273.peg.3799) and (222.273.peg.1383 or 222.273.peg.3798)

16. Phenylalanine transaminase, EC 2.6.1.1, 2.6.1.5, 2.6.1.57
   2-Oxoglutarate + L-Phenylalanine ⇌ Phenylpyruvate + L-Glutamate  (cytosol)
   Genes: 222.273.peg.118 or 222.273.peg.646 or 222.273.peg.1143 or 222.273.peg.2332 or 222.273.peg.2736 or 222.273.peg.2835 or 222.273.peg.2836 or 222.273.peg.3388 or 222.273.peg.3394 or 222.273.peg.3846 or 222.273.peg.4120 or 222.273.peg.4244 or 222.273.peg.4564 or 222.273.peg.4565 or 222.273.peg.5722 or 222.273.peg.6063 or 222.273.peg.1560 or 222.273.peg.3871 or 222.273.peg.219 or 222.273.peg.2106

17. Tyrosine transaminase, EC 2.6.1.1, 2.6.1.5, 2.6.1.57
   2-Oxoglutarate + L-Tyrosine ⇌ 3-(4-Hydroxyphenyl)pyruvate + L-Glutamate  (cytosol)
   Genes: 222.273.peg.3871 or 222.273.peg.1114

18. Prephenate dehydratase, EC 4.2.1.51, 4.2.1.91
   H+ + Prephenate ⇌ Phenylpyruvate + H2O + CO2  (cytosol)
   Genes: 222.273.peg.3713

19. Chorismate mutase, EC 5.4.99.5
   Chorismate → Prephenate  (cytosol)
   Genes: 222.273.peg.1559

20. Prephenate dehydrogenase, EC 1.3.1.12
   NAD+ + Prephenate → 3-(4-Hydroxyphenyl)pyruvate + NADH + CO2  (cytosol)
   Genes: 222.273.peg.1561

21. Quinate dehydrogenase (NADP)
   NADP+ + Quinate → 2 H+ + 3-Dehydroquinate + NADPH  (cytosol)
   Genes: 222.273.peg.5577

22. Quinate dehydrogenase, EC 1.1.1.24, 1.1.1.282
   NAD+ + Quinate → 2 H+ + 3-Dehydroquinate + NADH  (cytosol)
   Genes: 222.273.peg.5577